pan_model (felipeg210303/GEMcompare), a genome-scale metabolic model of an organism or community that the file does not name: subsystems with one or two reactions

Biomass and maintenance functions
- 0.000367 10-Formyltetrahydrofolate + 0.266902 L-Alanine + 0.00467 AMP + 0.193021 L-Arginine + 0.147987 L-Asparagine + 0.148014 L-Aspartate + 105.053 ATP + 0.003205 Calcium + 5e-06 Cardiolipin B subtilis + 0.000251 CDP + 0.001042 CMP + 0.038902 CTP + 0.05699 L-Cysteine + 0.00011 Diglucosyl 1 2 diacylglycerol + 0.022982 DATP + 0.01738 DCTP + 0.017398 DGTP + 0.022899 DTTP + 0.00345 Iron (Fe3+) + 0.00018 GDP + 0.260335 L-Glutamine + 0.260378 L-Glutamate + 0.408288 Glycine + 0.000503 GMP + 0.003624 Glycerol teichoic acid n45 unlinked unsubstituted + 0.002347 Glycerol teichoic acid n45 unlinked D ala substituted + 0.001819 Glycerol teichoic acid n45 unlinked glucose substituted + 0.062667 GTP + 105 H2O + 0.081739 L-Histidine + 0.269905 L-Isoleucine + 0.706312 Potassium + 0.346445 L-Leucine + 7e-06 Lipoteichoic acid n24 linked glucose substituted + 6e-06 Lipoteichoic acid n24 linked N acetyl D glucosamine + 1.8e-05 Lipoteichoic acid n24 linked D alanine substituted + 1.5e-05 Lipoteichoic acid n24 linked unsubstituted + 0.323093 L-Lysine + 2.2e-05 Lysylphophatidylglycerol + 8.6e-05 Monoglucosyl 1 2 diacylglycerol + 0.113326 L-Methionine + 0.101714 Magnesium + 0.000266 Menaquinol 7 + 0.016164 NAD+ + 0.000934 NADP+ + 0.000216 NADPH + 0.101817 Peptidoglycan subunit of Bacillus subtilis + 0.000176 Phosphatidylglycerol B subtils + 0.175939 L-Phenylalanine + 0.000918 Diphosphate + 0.160642 L-Proline + 0.00056 Phosphatidylethanolamine B subtilis + 0.216213 L-Serine + 6.6e-05 Triglucosyl 1 2 diacylglycerol + 0.003112 Minor teichoic acid acetylgalactosamine glucose phosphate n30 + 0.186317 L-Threonine + 0.054336 L-Tryptophan + 0.110824 L-Tyrosine + 0.041501 UTP + 0.306734 L-Valine -> 104.997 ADP + 105 H+ + 104.986 Phosphate in the cytosol. B subtilis biomass  demand, encoded by SPONT.
- ATP + H2O -> ADP + H+ + Phosphate in the cytosol. ATP maintenance requirement (EC 3.6.1.15, 3.6.1.3, 3.6.1.5), encoded by SPONT.

Intracellular demand
- 4-Hydroxy-benzyl alcohol -> in the cytosol. Sink needed to allow 4-hydroxy-benzoate to leave system, encoded by EX.
- S-Adenosyl-4-methylthio-2-oxobutanoate -> in the cytosol. Sink needed to allow S-Adenosyl-4-methylthio-2-oxobutanoate to leave system, encoded by EX.